AGORA 1.03 Acinetobacter radioresistens NIPH 2130: Vitamin B6 metabolism
Organism: Acinetobacter radioresistens NIPH 2130
14 reactions and 14 genes.

- D-Erythrose 4-phosphate + H2O + NAD+ ⇌ 4-Phospho-D-erythronate + 2 H+ + NADH in the cytosol. Erythrose 4-phosphate dehydrogenase (EC 1.2.1.72), encoded by 1217674.3.peg.522.
- 4-Phospho-D-erythronate + NAD+ ⇌ H+ + NADH + 2-Oxo-3-hydroxy-4-phosphobutanoate in the cytosol. Erythronate 4-phosphate (4per) dehydrogenase (EC 1.1.1.290), encoded by 1217674.3.peg.181 or 1217674.3.peg.1892 or 1217674.3.peg.1905 or 1217674.3.peg.2409.
- L-glutamate(1-) + 2-Oxo-3-hydroxy-4-phosphobutanoate ⇌ 2-Oxoglutarate + O-Phospho-4-hydroxy-L-threonine in the cytosol. O-Phospho-4-hydroxy-L-threonine:2-oxoglutarate aminotransferase (EC 2.6.1.52), encoded by 1217674.3.peg.1006.
- H2O + O-Phospho-4-hydroxy-L-threonine → 4-Hydroxy-L-threonine + phosphate in the cytosol. 4-Hydroxy-L-threonine synthase (EC 4.2.3, 4.2.3.1), encoded by g.31202.CDS.995.
- 1-deoxy-D-xylulose 5-phosphate + NAD+ + O-Phospho-4-hydroxy-L-threonine → CO2 + 2 H2O + H+ + NADH + Pyridoxine 5-phosphate + phosphate in the cytosol. Pyridoxine 5-phosphate synthase, encoded by 1217674.3.peg.2501.
- O2 + Pyridoxine 5-phosphate → Hydrogen peroxide + Pyridoxal 5-phosphate in the cytosol. Pyridoxine 5-Phosphate Oxidase, encoded by g.31202.CDS.1287.
- NAD+ + Pyridoxine 5-phosphate → H+ + NADH + Pyridoxal 5-phosphate in the cytosol. pyridoxine 5-phosphate oxidase (anaerboic, encoded by 1217674.3.peg.1738.
- NAD+ + O-Phospho-4-hydroxy-L-threonine ⇌ 2-Amino-3-oxo-4-phosphonooxybutyrate + H+ + NADH in the cytosol. NAD-dependent threonine 4-phosphate dehydrogenase, encoded by g.31202.CDS.1034 or g.31202.CDS.1034.
- 2-Amino-3-oxo-4-phosphonooxybutyrate + H+ → 3-Amino-2-oxopropyl phosphate + CO2 in the cytosol. 4-hydroxythreonine-4-phosphate dehydrogenase, encoded by g.31202.CDS.1034.
- 3-Amino-2-oxopropyl phosphate + 1-deoxy-D-xylulose 5-phosphate → 2 H2O + H+ + Pyridoxine 5-phosphate + phosphate in the cytosol. pyridoxine 5-phosphate synthase, encoded by g.31202.CDS.2206.
- ATP + Pyridoxamine → ADP + H+ + Pyridoxamine 5-phosphate in the cytosol. Pyridoxamine Kinase (EC 2.7.1.35), encoded by g.31202.CDS.1324 or g.31202.CDS.926.
- H2O + O2 + Pyridoxamine 5-phosphate → Hydrogen peroxide + Ammonium + Pyridoxal 5-phosphate in the cytosol. Pyridoxamine 5-Phosphate Oxidase, encoded by 1217674.3.peg.1738.
- ATP + Pyridoxal → ADP + H+ + Pyridoxal 5-phosphate in the cytosol. Pyridoxal Kinase (EC 2.7.1.35), encoded by g.31202.CDS.926 or g.31202.CDS.1324.
- ATP + Pyridoxine → ADP + H+ + Pyridoxine 5-phosphate in the cytosol. Pyridoxine Kinase (EC 2.7.1.35), encoded by g.31202.CDS.926 or g.31202.CDS.1324.

Genes: g.31202.CDS.995, g.31202.CDS.1034, 1217674.3.peg.522, 1217674.3.peg.1006, g.31202.CDS.1287, 1217674.3.peg.1738, 1217674.3.peg.2501, g.31202.CDS.2206, 1217674.3.peg.181, 1217674.3.peg.1892, 1217674.3.peg.1905, 1217674.3.peg.2409, g.31202.CDS.1324, g.31202.CDS.926